Eubacterium_SEED_model (itsamit/BovineGut): Amino sugar and nucleotide sugar metabolism
Organism: an organism or community that the file does not name
18 reactions and 25 genes.
The model file names no subsystems; reactions are grouped by the subsystem or pathway that their identifiers have in BiGG, VMH, KEGG or MetaCyc, so a group may be only a fragment of its pathway.

1. ATP:L-arabinose 1-phosphotransferase, EC 2.7.1.46
   ATP + L-Arabinose ⇌ ADP + H+ + beta-L-Arabinose 1-phosphate  (cytosol_0)
   Genes: fig|6666666.1032887.peg.516

2. CDP-3,6-dideoxy-D-glucose 2-epimerase, EC 5.1.3.10
   CDPparatose ⇌ CDPtyvelose  (cytosol_0)
   Genes: fig|6666666.1032887.peg.1880

3. N-Acetyl-D-glucosamine-6-phosphate amidohydrolase, EC 3.5.1.25
   H2O + N-Acetyl-D-glucosamine 6-phosphate ⇌ Acetate + D-Glucosamine phosphate  (cytosol_0)
   Genes: fig|6666666.1032887.peg.859

4. D-Glucosamine 1-phosphate 1,6-phosphomutase, EC 5.4.2.10
   D-Glucosamine1-phosphate ⇌ D-Glucosamine phosphate  (cytosol_0)
   Genes: fig|6666666.1032887.peg.3948 or fig|6666666.1032887.peg.4065

5. UDP glucose 4 6 hydro lyase UDP 4 dehydro 6 deoxy D glucose forming, EC 4.2.1.76
   UDP-glucose ⇌ H2O + UDP-4-oxo-6-deoxy-D-glucose  (cytosol_0)
   Genes: fig|6666666.1032887.peg.1768

6. UDP-N-acetylmuramate:NADP+ oxidoreductase, EC 1.1.1.158, 1.3.1.98
   NADP + UDP-MurNAc ⇌ NADPH + H+ + UDP-N-acetylglucosamine enolpyruvate  (cytosol_0)
   Genes: fig|6666666.1032887.peg.3244

7. Phosphoenolpyruvate UDP N acetyl D glucosamine 1 carboxyvinyl transferase, EC 2.5.1.7
   UDP-N-acetylglucosamine + Phosphoenolpyruvate ⇌ Phosphate + UDP-N-acetylglucosamine enolpyruvate  (cytosol_0)
   Genes: fig|6666666.1032887.peg.1921

8. chitobiose N acetylglucosaminohydrolase, EC 3.2.1.52
   H2O + Chitobiose → 2 N-Acetyl-D-glucosamine  (cytosol_0)
   Genes: fig|6666666.1032887.peg.2498

9. N acetyl D glucosamine 2 epimerase, EC 2.7.1.59, 5.1.3.8
   N-Acetyl-D-glucosamine ⇌ N-Acetyl-D-mannosamine  (cytosol_0)
   Genes: fig|6666666.1032887.peg.3023

10. phosphoenolpyruvate N acetyl D mannosamine C 1 carboxyvinyltransferase phosphate hydrolysing 2 carboxy 2 oxoethyl forming, EC 2.5.1.56, 4.1.3.19
   H2O + Phosphoenolpyruvate + N-Acetyl-D-mannosamine → Phosphate + Neu5Ac  (cytosol_0)
   Genes: fig|6666666.1032887.peg.1355

11. CTP N acetylneuraminate cytidylyltransferase, EC 2.7.7.43
   CTP + Neu5Ac → PPi + H+ + CMP-N-acetylneuraminate  (cytosol_0)
   Genes: fig|6666666.1032887.peg.1844 or fig|6666666.1032887.peg.3241

12. Acetyl-CoA:D-glucosamine-1-phosphate N-acetyltransferase, EC 2.3.1.157
   Acetyl-CoA + D-Glucosamine1-phosphate → CoA + H+ + N-Acetyl-D-glucosamine1-phosphate  (cytosol_0)
   Genes: unknown gene and (fig|6666666.1032887.peg.15)

13. UTP:N-acetyl-alpha-D-glucosamine-1-phosphate uridylyltransferase, EC 2.7.7.23
   UTP + N-Acetyl-D-glucosamine1-phosphate ⇌ PPi + UDP-N-acetylglucosamine  (cytosol_0)
   Genes: ((fig|6666666.1032887.peg.15) and unknown gene) or fig|6666666.1032887.peg.3284 or fig|6666666.1032887.peg.1408 or fig|6666666.1032887.peg.62 or fig|6666666.1032887.peg.1407

14. UDP-N-acetyl-D-glucosamine 2-epimerase, EC 3.2.1.183, 5.1.3.14
   H2O + UDP-N-acetylglucosamine → UDP + N-Acetyl-D-mannosamine  (cytosol_0)
   Genes: fig|6666666.1032887.peg.1880

15. UDP-N-acetyl-D-glucosamine 4-epimerase, EC 5.1.3.2, 5.1.3.7
   UDP-N-acetylglucosamine ⇌ UDP-N-acetyl-D-galactosamine  (cytosol_0)
   Genes: fig|6666666.1032887.peg.1353 or fig|6666666.1032887.peg.1370 or fig|6666666.1032887.peg.3285 or fig|6666666.1032887.peg.2795 or fig|6666666.1032887.peg.1852

16. UDP-N-acetyl-D-glucosamine 2-epimerase, EC 5.1.3.14
   UDP-N-acetylglucosamine ⇌ UDP-N-acetyl-D-mannosamine  (cytosol_0)
   Genes: fig|6666666.1032887.peg.1880

17. ATP:D-galacturonate 1-phosphotransferase, EC 2.7.1.44
   ATP + D-Galacturonate ⇌ ADP + H+ + D-Galacturonate 1-phosphate  (cytosol_0)
   Genes: fig|6666666.1032887.peg.3843

18. UDP-N-acetyl-D-glucosaminuronate 4-epimerase, EC 5.1.3.-
   UDP-N-acetyl-D-glucosaminouronate ⇌ UDP-N-acetyl-D-galactosaminuronic acid  (cytosol_0)
   Genes: fig|6666666.1032887.peg.2914

Genes: fig|6666666.1032887.peg.1844, fig|6666666.1032887.peg.3241, fig|6666666.1032887.peg.516, fig|6666666.1032887.peg.1880, fig|6666666.1032887.peg.1353, fig|6666666.1032887.peg.1370, fig|6666666.1032887.peg.3285, fig|6666666.1032887.peg.2795, fig|6666666.1032887.peg.1852, fig|6666666.1032887.peg.859, fig|6666666.1032887.peg.1355, fig|6666666.1032887.peg.1768, fig|6666666.1032887.peg.3244, fig|6666666.1032887.peg.1921, fig|6666666.1032887.peg.2498, fig|6666666.1032887.peg.15, fig|6666666.1032887.peg.3843, fig|6666666.1032887.peg.3023, fig|6666666.1032887.peg.3948, fig|6666666.1032887.peg.4065, fig|6666666.1032887.peg.2914, fig|6666666.1032887.peg.3284, fig|6666666.1032887.peg.1408, fig|6666666.1032887.peg.62, fig|6666666.1032887.peg.1407